Sulfur metabolism in an organism or community that the file does not name
Subsystem of iMF217_v2 (mfondi/CDKL5_recombinant_production), a genome-scale metabolic model of an organism or community that the file does not name. It holds 3 reactions and 4 genes.
The model file names no subsystems; reactions are grouped by the subsystem or pathway that their identifiers have in BiGG, VMH, KEGG or MetaCyc, so a group may be only a fragment of its pathway.

1. adenosine 3',5'-bisphosphate,sulfite:oxidized-thioredoxin oxidoreductase (rxn05239), EC 1.8.4.8
   3-phosphoadenylylsulfate + trdrd → Adenosine 3-5-bisphosphate + Sulfite + trdox  (cytosol)
   Genes: PSHA_RS00795
   Note: KEGG_RID:R02021

2. thiosulfate:cyanide sulfurtranserase (rxn01416), EC 2.8.1.1
   HCN + H2S2O3 ⇌ Sulfite + Thiocyanate  (cytosol)
   Genes: PSHA_RS11415
   Note: KEGG_RID:R01931

3. hydrogen-sulfide:NADP+ oxidoreductase (rxn00623), EC 1.8.1.2, 1.8.2.2
   3 H2O + 3 NADP + H2S ⇌ 3 NADPH + 4 H+ + Sulfite  (cytosol)
   Genes: PSHA_RS00790 and PSHA_RS00785
   Note: KEGG_RID:R00858
PROTEIN_CLASS:1.8.2.2

Genes: PSHA_RS00795, PSHA_RS11415, PSHA_RS00790, PSHA_RS00785